One subsystem of AGORA2 Helicobacter pylori Hp M1, a genome-scale metabolic model of Helicobacter pylori Hp M1, version 2.01: 18 reactions and 10 genes.
Reactions are grouped by the subsystem they have in other AGORA2 strains.

1. alcophosphamide:NAD+ oxidoreductase
   Aldophosphamide + H+ + NADH <=> Alcophosphamide + NAD+  (cytoplasm)
   Genes: HPHPM1_RS06190 or HPHPM1_RS02970

2. 2-carboxybenzaldehyde dehydrogenase
   H2O + NAD+ + o-Formylbenzoic acid <=> 2 H+ + NADH + Phthalate  (cytoplasm)
   Genes: WP_000860875.1 or HPHPM1_RS09010

3. cis-3-Chloro-2-propene-1-ol:NAD+ oxidoreductase
   cis-3-Chloro-2-propene-1-ol + NAD+ <=> cis-3-Chloroallyl aldehyde + H+ + NADH  (cytoplasm)
   Genes: HPHPM1_RS06190 or HPHPM1_RS02970

4. 5-deoxy-5-fluorocytidine aminohydrolase
   5-Deoxy-5-fluorocytidine + H2O + H+ <=> 5-Deoxy-5-fluorouridine + Ammonium  (cytoplasm)
   Genes: HPHPM1_RS06015

5. formaldehyde:NAD+ oxidoreductase (mycothiol-formylating)
   formaldehyde + Mycothiol + NAD+ <=> H+ + NADH + S-Formylmycothiol  (cytoplasm)
   Genes: WP_000860875.1 or HPHPM1_RS09010

6. ATP:guanidinoethyyl-methyl-phosphate phosphotransferase
   ATP + Guanidinoethyl methyl phosphate <=> ADP + H+ + N-Phosphoguanidinoethyl methyl phosphate  (cytoplasm)
   Genes: HPHPM1_RS05440

7. Trichloroethanol:NAD+ Oxidoreductase, EC 1.1.1.1
   Chloral Hydrate + H+ + NADH => Trichloroethanol + H2O + NAD+  (cytoplasm)
   Genes: HPHPM1_RS06190 or HPHPM1_RS02970

8. 4-Hydroxymethylsalicylaldehyde: NAD+ Oxidoreductase
   2-Hydroxy-4-hydroxymethyl-benzaldehyde + H2O + NAD+ <=> 4-Hydroxymethylsalicylate + 2 H+ + NADH  (cytoplasm)
   Genes: HPHPM1_RS09010 or WP_000860875.1

9. 1-Hydroxy-2-naphthaldehyde: NAD+ Oxidoreductase
   1-Hydroxy-2-naphthaldehyde + H2O + NAD+ <=> 1-Hydroxy-2-naphthoate + 2 H+ + NADH  (cytoplasm)
   Genes: WP_000860875.1 or HPHPM1_RS09010

10. 4-hydroxy-5-phenyltetrahydro-1,3-oxazin-2-one:NAD+ oxidoreductase
   4-Hydroxy-5-phenyltetrahydro-1,3-oxazin-2-one + NAD+ <=> 5-Phenyl-1,3-oxazinane-2,4-dione + H+ + NADH  (cytoplasm)
   Genes: HPHPM1_RS02970 or HPHPM1_RS06190

11. ATP:5-methyldeoxycytidine-5-phosphate phosphotransferase
   ATP + Deoxy-5-methylcytidylate <=> 5-Methyldeoxycytidine diphosphate + ADP  (cytoplasm)
   Genes: WP_001148063.1

12. 3-Methylsalicylaldehyde: NAD+ Oxidoreductase
   H2O + 2-Hydroxy-3-methylbenzaldehyde + NAD+ <=> 3-Methylsalicylate + 2 H+ + NADH  (cytoplasm)
   Genes: HPHPM1_RS09010 or WP_000860875.1

13. 1-Naphthaldehyde: NAD+ Oxidoreductase
   1-Naphthaldehyde + H2O + NAD+ <=> alpha-Naphthoic acid + 2 H+ + NADH  (cytoplasm)
   Genes: WP_000860875.1 or HPHPM1_RS09010

14. 2-Naphthaldehyde: NAD+ Oxidoreductase
   2-Naphthaldehyde + H2O + NAD+ <=> beta-Naphthoic acid + 2 H+ + NADH  (cytoplasm)
   Genes: HPHPM1_RS09010 or WP_000860875.1

15. 2-phenyl-1,3-propanediol monocarbamate:NAD+ oxidoreductase
   2-Phenyl-1,3-propanediol monocarbamate + NAD+ <=> 3-Carbamoyl-2-phenylpropionaldehyde + H+ + NADH  (cytoplasm)
   Genes: HPHPM1_RS02970 or HPHPM1_RS06190

16. trans-3-Chloro-2-propene-1-ol:NAD+ oxidoreductase
   NAD+ + trans-3-Chloro-2-propene-1-ol <=> H+ + NADH + trans-3-Chloroallyl aldehyde  (cytoplasm)
   Genes: HPHPM1_RS06190 or HPHPM1_RS02970

17. 6-thioinosine 5-monophosphate:NAD+ oxidoreductase
   6-Thioinosine 5-monophosphate + H2O + NAD+ <=> 6-Thioxanthine 5-monophosphate + H+ + NADH  (cytoplasm)
   Genes: WP_001221685.1

18. ATP:viomycin O-phosphotransferase
   ATP + Viomycin <=> ADP + H+ + O-Phosphoviomycin  (cytoplasm)
   Genes: HPHPM1_RS07035 or WP_001279253.1

Genes: HPHPM1_RS06190, HPHPM1_RS02970, WP_000860875.1, HPHPM1_RS09010, HPHPM1_RS06015, HPHPM1_RS05440, WP_001148063.1, WP_001221685.1, HPHPM1_RS07035, WP_001279253.1

Subsystem: Xenobiotics metabolism